Riboflavin metabolism in an organism or community that the file does not name
Subsystem of B2M06 (sirno/niche_expansion_data), a genome-scale metabolic model of an organism or community that the file does not name. It holds 3 reactions and 3 genes.
The model file names no subsystems; reactions are grouped by the subsystem or pathway that their identifiers have in BiGG, VMH, KEGG or MetaCyc, so a group may be only a fragment of its pathway.

reaction | equation | compartment | EC | gene rule | PMID
ACP1_FMN: ACP1 FMN | FMN + H2O -> Phosphate + Riboflavin | cytosol | 3.1.3.2 | SEED_fig_6666666_289159_peg_2278 | -
GTPCII: GTP cyclohydrolase II | GTP + 3 H2O -> Formate + 2 H+ + Diphosphate + 2 5 Diamino 6 hydroxy 4 5 phosphoribosylamino pyrimidine | cytosol | - | SEED_fig_6666666_289159_peg_538 | -
DHPPDA: Diaminohydroxyphosphoribosylaminopyrimidine deaminase | H+ + H2O + 2 5 Diamino 6 hydroxy 4 5 phosphoribosylamino pyrimidine -> 5-Amino-6-(5'-phosphoribosylamino)uracil + Ammonium | cytosol | - | SEED_fig_6666666_289159_peg_2949 | -